A KEGG organism pathway
Organism: Streptococcus thermophilus LMD-9 (Prokaryotes > Bacteria > Bacilli > Streptococcus)
The steps and any description are KEGG's general ones. This genome's genes are matched to them by orthology.

[Reaction sequence 1 (genes listed for only part of it)]
1. beta-D-Glucose 6-phosphate => D-Glucono-1,5-lactone 6-phosphate. Reaction R02736 or R10907. No gene is listed for this step.
2. D-Glucono-1,5-lactone 6-phosphate => 6-Phospho-D-gluconate. Reaction R02035. No gene is listed for this step.
3. 6-Phospho-D-gluconate => D-Ribulose 5-phosphate. Reaction R01528 or R10221. No gene is listed for this step.
4. D-Ribulose 5-phosphate <=> D-Xylulose 5-phosphate (R01529, EC 5.1.3.1). Catalysed by ribulose-phosphate 3-epimerase: STER_1769.
5. From the product of step 3: D-Ribulose 5-phosphate <=> D-Ribose 5-phosphate. D-Ribose 5-phosphate <=> D-Ribulose 5-phosphate (R01056, EC 5.3.1.6). Catalysed by ribose 5-phosphate isomerase A: STER_1078.
6. D-Ribose 5-phosphate + D-Xylulose 5-phosphate <=> Sedoheptulose 7-phosphate + D-Glyceraldehyde 3-phosphate. Sedoheptulose 7-phosphate + D-Glyceraldehyde 3-phosphate <=> D-Ribose 5-phosphate + D-Xylulose 5-phosphate (R01641, EC 2.2.1.1). Catalysed by transketolase: STER_0349.
7. Sedoheptulose 7-phosphate + D-Glyceraldehyde 3-phosphate <=> D-Erythrose 4-phosphate + D-Fructose 6-phosphate. Reaction R08575. No gene is listed for this step.
8. D-Erythrose 4-phosphate + D-Xylulose 5-phosphate <=> D-Fructose 6-phosphate + D-Glyceraldehyde 3-phosphate. D-Fructose 6-phosphate + D-Glyceraldehyde 3-phosphate <=> D-Erythrose 4-phosphate + D-Xylulose 5-phosphate (R01067, EC 2.2.1.1). Catalysed by transketolase: STER_0349.
9. D-Fructose 6-phosphate <=> alpha-D-Glucose 6-phosphate. alpha-D-Glucose 6-phosphate <=> D-Fructose 6-phosphate (R13199, EC 5.3.1.9). Catalysed by glucose-6-phosphate isomerase: STER_0241.
10. alpha-D-Glucose 6-phosphate <=> beta-D-Glucose 6-phosphate (R02739, EC 5.3.1.9). Catalysed by glucose-6-phosphate isomerase: STER_0241.

[Reaction sequence 2 (genes listed for only part of it)]
1. D-Ribulose 5-phosphate + Formaldehyde <=> D-arabino-Hex-3-ulose 6-phosphate. Reaction R05338. No gene is listed for this step.
2. D-arabino-Hex-3-ulose 6-phosphate <=> D-Fructose 6-phosphate. Reaction R05339. No gene is listed for this step.
3. D-Fructose 6-phosphate => D-Fructose 1,6-bisphosphate. ATP + D-Fructose 6-phosphate <=> ADP + D-Fructose 1,6-bisphosphate (R00756, EC 2.7.1.11). Catalysed by 6-phosphofructokinase 1: STER_1164.
4. D-Fructose 1,6-bisphosphate <=> D-Glyceraldehyde 3-phosphate. D-Fructose 1,6-bisphosphate <=> Glycerone phosphate + D-Glyceraldehyde 3-phosphate (R01068, EC 4.1.2.13). Catalysed by fructose-bisphosphate aldolase, class II: STER_1876.

[Further reactions]
D-Ribose 5-phosphate <=> 5-Phospho-alpha-D-ribose 1-diphosphate. ATP + D-Ribose 5-phosphate <=> AMP + 5-Phospho-alpha-D-ribose 1-diphosphate (R01049, EC 2.7.6.1). Catalysed by ribose-phosphate pyrophosphokinase: STER_1425, STER_0043.
D-Glyceraldehyde 3-phosphate => 3-Phospho-D-glycerate. D-Glyceraldehyde 3-phosphate + NADP+ + H2O <=> 3-Phospho-D-glycerate + NADPH + H+ (R01058, EC 1.2.1.9). Catalysed by glyceraldehyde-3-phosphate dehydrogenase (NADP+): STER_1241.
alpha-D-Glucose 6-phosphate <=> beta-D-Fructose 6-phosphate (R02740, EC 5.3.1.9). Catalysed by glucose-6-phosphate isomerase: STER_0241.
alpha-D-Ribose 1-phosphate <=> D-Ribose 5-phosphate (R01057, EC 5.4.2.2, 5.4.2.7). Catalysed by phosphoglucomutase: STER_0833; phosphopentomutase: STER_1077.
2-Deoxy-D-ribose 1-phosphate <=> 2-Deoxy-D-ribose 5-phosphate (R02749, EC 5.4.2.7). Catalysed by phosphopentomutase: STER_1077.

Name of this pathway: Pentose phosphate pathway - Streptococcus thermophilus LMD-9
KEGG pathway ste00030
Class: Metabolism > Carbohydrate metabolism

[Modules complete in this genome]
PRPP biosynthesis, ribose-5P => PRPP (M00005)
